Organism: Mus musculus
Category: Metabolite Pathway / Metabolic

## Description
A triglyceride (TG, triacylglycerol, TAG, or triacylglyceride) is an ester derived from glycerol and three fatty acids. Triglycerides are the main constituents of body fat in humans and other animals, as well as vegetable fat. They are also present in the blood to enable the bidirectional transference of adipose fat and blood glucose from the liver, and are a major component of human skin oils. (Wikipedia) De novo biosynthesis of triglycerides is also known as the phosphatidic acid pathway, and it is mainly associated with the liver and adipose tissue. All membrane-localized enzymes are coloured dark green in the image. First, dihydroxyacetone phosphate (or glycerone phosphate) from glycolysis is used by the cytosolic enzyme glycerol-3-phosphate dehydrogenase [NAD(+)] to synthesize sn-glycerol 3-phosphate. Second, the mitochondrial outer membrane enzyme glycerol-3-phosphate acyltransferase esterifies an acyl-group to the sn-1 position of sn-glycerol 3-phosphate to form 1-acyl-sn-glycerol 3-phosphate (lysophosphatidic acid or LPA). The next three steps are localized to the endoplasmic reticulum membrane. The enzyme 1-acyl-sn-glycerol-3-phosphate acyltransferase converts LPA into phosphatidic acid (1,2-diacyl-sn-glycerol 3-phosphate) by esterifying an acyl-group to the sn-2 position of the glycerol backbone. Next, magnesium-dependent phosphatidate phosphatase catalyzes the conversion of phosphatidic acid into diacylglycerol. Last, the enzyme diacylglycerol O-acyltransferase synthesizes triacylglycerol from diacylglycerol and a fatty acyl-CoA.

## Reactions among these elements
1. Dihydroxyacetone phosphate + NADH => Glycerol 3-phosphate + NAD; enzyme: Glycerol-3-phosphate dehydrogenase [NAD(+)], cytoplasmic (Gpd1)
2. Palmitoleyl-CoA + Glycerol 3-phosphate => Coenzyme A + LysoPA(16:1(9Z)/0:0); enzyme: Glycerol-3-phosphate acyltransferase (Gpam), glycerol-3-phosphate acyltransferase
3. LysoPA(16:1(9Z)/0:0) + Stearidonoyl-CoA => Coenzyme A + PA(16:1(9Z)/18:4(6Z,9Z,12Z,15Z)); enzyme: 1-Acyl-sn-glycerol-3-phosphate acyltransferase (Agpat2)
4. PA(16:1(9Z)/18:4(6Z,9Z,12Z,15Z)) + Water => DG(16:1(9Z)/18:4(6Z,9Z,12Z,15Z)/0:0) + Phosphate; enzyme: Phosphatidate phosphatase (Lpin1)
5. DG(16:1(9Z)/18:4(6Z,9Z,12Z,15Z)/0:0) + cis-Vaccenoyl-CoA => TG(16:1(9Z)/18:4(6Z,9Z,12Z,15Z)/18:1(11Z)) + Coenzyme A; enzyme: Diacylglycerol O-acyltransferase

## Proteins
Glycerol-3-phosphate dehydrogenase [NAD(+)], cytoplasmic (Gpd1, P13707); Glycerol-3-phosphate dehydrogenase [NAD(+)], cytoplasmic (Gpd1, Q5DTS5); Glycerol-3-phosphate acyltransferase; 1-acyl-sn-glycerol-3-phosphate acyltransferase

## Genes in the diagram
Gpam, Agpat1, Lpin1, Dgat1

## Metabolites
cis-Vaccenoyl-CoA; Coenzyme A; DG(16:1(9Z)/18:4(6Z,9Z,12Z,15Z)/0:0); Dihydroxyacetone phosphate; Glycerol 3-phosphate; Hydrogen Ion; LysoPA(16:1(9Z)/0:0); NAD; NADH; PA(16:1(9Z)/18:4(6Z,9Z,12Z,15Z)); Palmitoleyl-CoA; Phosphate; Stearidonoyl-CoA; TG(16:1(9Z)/18:4(6Z,9Z,12Z,15Z)/18:1(11Z)); Water

## References
PMID 3027100, PMID 3755721, PMID 3015943, PMID 1721057, PMID 16682971, PMID 16141072, PMID 9299423, PMID 14656967, PMID 15367102, PMID 11792863, PMID 11138012, PMID 9789033

Pathway: De Novo Triacylglycerol Biosynthesis TG(16:1(9Z)/18:4(6Z,9Z,12Z,15Z)/18:1(11Z)) (SMP0135468)